A KEGG organism pathway
Organism: Talaromyces marneffei (Eukaryotes > Fungi > Ascomycetes > Eurotiomycetes)
The steps and any description are KEGG's general ones. This genome's genes are matched to them by orthology.

Reaction sequence 1
Step 1: Nitrate => Nitrite. Nitrite + NAD+ + H2O <=> Nitrate + NADH + H+ (R00794, EC 1.7.1.1, 1.7.1.2). Catalysed by nitrate reductase (NAD(P)H): EYB26_002968. Alternatively: Nitrite + NADP+ + H2O <=> Nitrate + NADPH + H+ (R00796, EC 1.7.1.2, 1.7.1.3). Catalysed by nitrate reductase (NAD(P)H): EYB26_002968.
Step 2: Nitrite => Ammonia. Ammonia + 3 NAD+ + 2 H2O <=> Nitrite + 3 NADH + 3 H+ (R00787, EC 1.7.1.4). Catalysed by nitrite reductase (NAD(P)H): EYB26_002967. Alternatively: Ammonia + 3 NADP+ + 2 H2O <=> Nitrite + 3 NADPH + 3 H+ (R00789, EC 1.7.1.4). Catalysed by nitrite reductase (NAD(P)H): EYB26_002967.

The pathway described above: Nitrogen cycle - Talaromyces marneffei
KEGG pathway tmf01310
Class: Pathway map

This map is essentially the same as map00910 Nitrogen metabolism, but an emphasis here is how chemical compounds are transformed as a biogeochemical cycle and how different microorganisms are involved in specific transformation processes represented by KEGG module M numbers. They include: nitrogen fixation of converting atmospheric nitrogen to ammonia by diazotrophs, such as Rhizobium and Klebsiella, nitrification or oxidation of ammonia to nitrite and nitrate by denitrifying bacteria, such as Nitrosospira, denitrification or reduction of nitrate ultimately to molecular nitrogen by denitrifying bacteria, such as Pseudomonas, dissimilatory nitrate reduction from nitrate to ammonia by many bacteria including Enterobacteria, and annamox or anaerobic ammonium oxidation for conversion of nitrite and ammonium ion directly to molecular nitrogen by certain Planctomycetota. In the nitrogen cycle, eukaryotes are involved only in the energy-consuming assimilatory nitrate reduction. More details of organism groups responsible for each transformation step can be viewed from Taxonomy mapping.

Modules complete in this genome
- Assimilatory nitrate reduction, nitrate => ammonia (M00531)
